Pathway: Metabolic pathways - Dolichospermum heterosporum (part 2 of 5)
KEGG pathway dht01100
Organism: Dolichospermum heterosporum (Prokaryotes > Bacteria > Cyanobacteriota > Dolichospermum)
Projected from a reference pathway through KEGG orthologs, so not all of it need apply to this organism.
Only part of this genome's gene assignments is listed here.

[Ornithine-ammonia cycle (module M00978, complete in this genome)]
(3) Carbamoyl phosphate <=> L-Citrulline. Carbamoyl phosphate + L-Ornithine <=> Orthophosphate + L-Citrulline (R01398, EC 2.1.3.3). Catalysed by ornithine carbamoyltransferase: argF (NG743_16140).
(4) L-Citrulline <=> N-(L-Arginino)succinate. Reaction R01954.
(5) N-(L-Arginino)succinate <=> L-Arginine. N-(L-Arginino)succinate <=> Fumarate + L-Arginine (R01086, EC 4.3.2.1). Catalysed by argininosuccinate lyase: argH (NG743_24855).
(6) L-Arginine <=> CO2 + Ammonia. L-Arginine + 2 H2O <=> L-Ornithine + CO2 + 2 Ammonia (R13308, EC 3.5.3.27). Catalysed by arginine dihydrolase / ornithine cyclodeaminase: NG743_19880.

[Ornithine biosynthesis, glutamate => ornithine (module M00028, complete in this genome)]
(1) L-Glutamate <=> N-Acetyl-L-glutamate. Acetyl-CoA + L-Glutamate <=> CoA + N-Acetyl-L-glutamate (R00259, EC 2.3.1.1). Catalysed by glutamate N-acetyltransferase / amino-acid N-acetyltransferase: argJ (NG743_00400).
(2) N-Acetyl-L-glutamate <=> N-Acetyl-L-glutamate 5-phosphate. ATP + N-Acetyl-L-glutamate <=> ADP + N-Acetyl-L-glutamate 5-phosphate (R02649, EC 2.7.2.8). Catalysed by acetylglutamate kinase: argB (NG743_09690).
(3) N-Acetyl-L-glutamate 5-phosphate <=> N-Acetyl-L-glutamate 5-semialdehyde. N-Acetyl-L-glutamate 5-semialdehyde + Orthophosphate + NADP+ <=> N-Acetyl-L-glutamate 5-phosphate + NADPH + H+ (R03443, EC 1.2.1.38). Catalysed by N-acetyl-gamma-glutamyl-phosphate reductase: argC (NG743_02020).
(4) N-Acetyl-L-glutamate 5-semialdehyde <=> N-Acetylornithine. Reaction R02283.
(5) N-Acetylornithine <=> L-Ornithine. N-Acetylornithine + L-Glutamate <=> L-Ornithine + N-Acetyl-L-glutamate (R02282, EC 2.3.1.35). Catalysed by glutamate N-acetyltransferase / amino-acid N-acetyltransferase: argJ.

[Coenzyme A biosynthesis, pantothenate => CoA (module M00120, complete in this genome)]
(1) Pantothenate <=> D-4'-Phosphopantothenate. Reaction R03018.
(2) D-4'-Phosphopantothenate <=> (R)-4'-Phosphopantothenoyl-L-cysteine. CTP + D-4'-Phosphopantothenate + L-Cysteine <=> CMP + Diphosphate + (R)-4'-Phosphopantothenoyl-L-cysteine (R04231, EC 6.3.2.5). Catalysed by phosphopantothenoylcysteine decarboxylase / phosphopantothenate---cysteine ligase: coaBC (NG743_03185).
(3) (R)-4'-Phosphopantothenoyl-L-cysteine <=> Pantetheine 4'-phosphate. (R)-4'-Phosphopantothenoyl-L-cysteine <=> Pantetheine 4'-phosphate + CO2 (R03269, EC 4.1.1.36). Catalysed by phosphopantothenoylcysteine decarboxylase / phosphopantothenate---cysteine ligase: coaBC.
(4) Pantetheine 4'-phosphate <=> Dephospho-CoA. ATP + Pantetheine 4'-phosphate <=> Diphosphate + Dephospho-CoA (R03035, EC 2.7.7.3). Catalysed by pantetheine-phosphate adenylyltransferase: coaD (NG743_01380).
(5) Dephospho-CoA <=> CoA. ATP + Dephospho-CoA <=> ADP + CoA (R00130, EC 2.7.1.24). Catalysed by dephospho-CoA kinase: coaE (NG743_01820).

[Glycine cleavage system (module M00621, complete in this genome)]
(1) Glycine + Lipoylprotein <=> [Protein]-S8-aminomethyldihydrolipoyllysine + CO2 (R03425, EC 1.4.4.2). Catalysed by glycine cleavage system P protein (glycine dehydrogenase): gcvP (NG743_23280).
(2) [Protein]-S8-aminomethyldihydrolipoyllysine + Tetrahydrofolate <=> Dihydrolipoylprotein + 5,10-Methylenetetrahydrofolate + Ammonia (R04125, EC 2.1.2.10). Catalysed by glycine cleavage system T protein (aminomethyltransferase): gcvT (NG743_17885).
(3) Dihydrolipoylprotein <=> Lipoylprotein. Dihydrolipoylprotein + NAD+ <=> Lipoylprotein + NADH + H+ (R03815, EC 1.8.1.4). Catalysed by dihydrolipoyl dehydrogenase: lpdA (NG743_00810).
(4) From the substrate of step 2: Glycine + Tetrahydrofolate <=> Ammonia + 5,10-Methylenetetrahydrofolate. Glycine + Tetrahydrofolate + NAD+ <=> 5,10-Methylenetetrahydrofolate + Ammonia + CO2 + NADH + H+ (R01221, EC 1.4.1.27). Catalysed by glycine cleavage system P protein (glycine dehydrogenase): gcvP; dihydrolipoyl dehydrogenase: lpdA; glycine cleavage system T protein (aminomethyltransferase): gcvT; glycine cleavage system H protein: gcvH (NG743_17890).

[Leucine biosynthesis, 2-oxoisovalerate => 2-oxoisocaproate (module M00432, complete in this genome)]
(1) 3-Methyl-2-oxobutanoic acid + Acetyl-CoA <=> alpha-Isopropylmalate. alpha-Isopropylmalate + CoA <=> Acetyl-CoA + 3-Methyl-2-oxobutanoic acid + H2O (R01213, EC 2.3.3.13). Catalysed by 2-isopropylmalate synthase: cimA (NG743_14210), NG743_19005.
(2) alpha-Isopropylmalate => (2R,3S)-3-Isopropylmalate. alpha-Isopropylmalate <=> 2-Isopropylmaleate + H2O (R03968, EC 4.2.1.33). Catalysed by 3-isopropylmalate/(R)-2-methylmalate dehydratase large subunit: leuC (NG743_10125); 3-isopropylmalate/(R)-2-methylmalate dehydratase small subunit: leuD (NG743_10120). Then: (2R,3S)-3-Isopropylmalate <=> 2-Isopropylmaleate + H2O (R04001, EC 4.2.1.33). Catalysed by 3-isopropylmalate/(R)-2-methylmalate dehydratase large subunit: leuC; 3-isopropylmalate/(R)-2-methylmalate dehydratase small subunit: leuD.
(3) (2R,3S)-3-Isopropylmalate <=> 4-Methyl-2-oxopentanoate. (2R,3S)-3-Isopropylmalate + NAD+ <=> (2S)-2-Isopropyl-3-oxosuccinate + NADH + H+ (R04426, EC 1.1.1.85). Catalysed by 3-isopropylmalate dehydrogenase: leuB (NG743_20680). Then: 4-Methyl-2-oxopentanoate + CO2 <=> (2S)-2-Isopropyl-3-oxosuccinate (R01652). Non-enzymatic.

[Pyruvate oxidation, pyruvate => acetyl-CoA (module M00307, complete in this genome)]
(1) Pyruvate + Thiamin diphosphate => 2-(alpha-Hydroxyethyl)thiamine diphosphate. Pyruvate + Thiamin diphosphate <=> 2-(alpha-Hydroxyethyl)thiamine diphosphate + CO2 (R00014, EC 1.2.4.1, 2.2.1.6). Catalysed by pyruvate dehydrogenase E1 component subunit alpha: pdhA (NG743_04630); pyruvate dehydrogenase E1 component subunit beta: NG743_06185; acetolactate synthase I/II/III large subunit: NG743_15440, ilvB (NG743_20755); acetolactate synthase I/III small subunit: ilvN (NG743_14120).
(2) 2-(alpha-Hydroxyethyl)thiamine diphosphate + Enzyme N6-(lipoyl)lysine <=> [Dihydrolipoyllysine-residue acetyltransferase] S-acetyldihydrolipoyllysine + Thiamin diphosphate (R03270, EC 1.2.4.1). Catalysed by pyruvate dehydrogenase E1 component subunit alpha: pdhA; pyruvate dehydrogenase E1 component subunit beta: NG743_06185.
(3) [Dihydrolipoyllysine-residue acetyltransferase] S-acetyldihydrolipoyllysine => Acetyl-CoA + Enzyme N6-(dihydrolipoyl)lysine. Acetyl-CoA + Enzyme N6-(dihydrolipoyl)lysine <=> CoA + [Dihydrolipoyllysine-residue acetyltransferase] S-acetyldihydrolipoyllysine (R02569, EC 2.3.1.12). Catalysed by pyruvate dehydrogenase E2 component (dihydrolipoyllysine-residue acetyltransferase): NG743_16215.
Alternative to steps 1-3: Pyruvate <=> Acetyl-CoA. Pyruvate + CoA + NAD+ <=> Acetyl-CoA + CO2 + NADH + H+ (R00209, EC 1.2.1.104). Catalysed by pyruvate dehydrogenase E1 component subunit alpha: pdhA; pyruvate dehydrogenase E1 component subunit beta: NG743_06185; dihydrolipoyl dehydrogenase: lpdA; pyruvate dehydrogenase E2 component (dihydrolipoyllysine-residue acetyltransferase): NG743_16215. Alternatively: 2 Reduced ferredoxin + Acetyl-CoA + CO2 + 2 H+ <=> 2 Oxidized ferredoxin + Pyruvate + CoA (R01196, EC 1.2.7.1). Catalysed by pyruvate-ferredoxin/flavodoxin oxidoreductase: nifJ (NG743_01200), nifJ (NG743_15555). Alternatively: Pyruvate + CoA + Oxidized flavodoxin <=> Acetyl-CoA + CO2 + Reduced flavodoxin (R10866, EC 1.2.8.1). Catalysed by pyruvate-ferredoxin/flavodoxin oxidoreductase: nifJ.
(4) Enzyme N6-(dihydrolipoyl)lysine <=> Enzyme N6-(lipoyl)lysine. Enzyme N6-(dihydrolipoyl)lysine + NAD+ <=> Enzyme N6-(lipoyl)lysine + NADH + H+ (R07618, EC 1.8.1.4). Catalysed by dihydrolipoyl dehydrogenase: lpdA.

[Lipoic acid biosynthesis, plants and bacteria, octanoyl-ACP => dihydrolipoyl-E2/H (module M00881, complete in this genome)]
(1) Octanoyl-[acp] <=> [Lipoyl-carrier protein E2]-N6-octanoyl-L-lysine. Octanoyl-[acp] + Lipoyl-carrier protein E2 <=> [Lipoyl-carrier protein E2]-N6-octanoyl-L-lysine + Acyl-carrier protein (R12427, EC 2.3.1.181). Catalysed by lipoyl(octanoyl) transferase: lipB (NG743_16845).
(2) [Lipoyl-carrier protein E2]-N6-octanoyl-L-lysine <=> Enzyme N6-(dihydrolipoyl)lysine. [Lipoyl-carrier protein E2]-N6-octanoyl-L-lysine + [Fe-S] cluster scaffold protein carrying a [4Fe-4S]2+ cluster + 2 S-Adenosyl-L-methionine + 2 Reduced [2Fe-2S] ferredoxin + 8 H+ <=> Enzyme N6-(dihydrolipoyl)lysine + [Fe-S] cluster scaffold protein + 2 Hydrogen sulfide + 4 Fe2+ + 2 L-Methionine + 2 5'-Deoxyadenosine + 2 Oxidized [2Fe-2S] ferredoxin (R12423, EC 2.8.1.8). Catalysed by lipoyl synthase: lipA (NG743_04470), lipA (NG743_05195).
(3) From the substrate of step 1: Octanoyl-[acp] <=> [Glycine cleavage system H]-N6-octanoyl-L-lysine. Octanoyl-[acp] + Glycine cleavage system H <=> [Glycine cleavage system H]-N6-octanoyl-L-lysine + Acyl-carrier protein (R12428, EC 2.3.1.181). Catalysed by lipoyl(octanoyl) transferase: lipB.
(4) [Glycine cleavage system H]-N6-octanoyl-L-lysine <=> Dihydrolipoylprotein. [Glycine cleavage system H]-N6-octanoyl-L-lysine + [Fe-S] cluster scaffold protein carrying a [4Fe-4S]2+ cluster + 2 S-Adenosyl-L-methionine + 2 Reduced [2Fe-2S] ferredoxin + 8 H+ <=> Dihydrolipoylprotein + [Fe-S] cluster scaffold protein + 2 Hydrogen sulfide + 4 Fe2+ + 2 L-Methionine + 2 5'-Deoxyadenosine + 2 Oxidized [2Fe-2S] ferredoxin (R12424, EC 2.8.1.8). Catalysed by lipoyl synthase: lipA.

[C10-C20 isoprenoid biosynthesis, bacteria (module M00364, complete in this genome)]
(1) Dimethylallyl diphosphate + Isopentenyl diphosphate <=> Geranyl diphosphate. Dimethylallyl diphosphate + Isopentenyl diphosphate <=> Diphosphate + Geranyl diphosphate (R01658, EC 2.5.1.1). Catalysed by geranylgeranyl diphosphate synthase, type II: NG743_21135.
(2) Geranyl diphosphate + Isopentenyl diphosphate <=> trans,trans-Farnesyl diphosphate. Geranyl diphosphate + Isopentenyl diphosphate <=> Diphosphate + trans,trans-Farnesyl diphosphate (R02003, EC 2.5.1.10). Catalysed by geranylgeranyl diphosphate synthase, type II: NG743_21135.
(3) trans,trans-Farnesyl diphosphate + Isopentenyl diphosphate <=> Geranylgeranyl diphosphate. trans,trans-Farnesyl diphosphate + Isopentenyl diphosphate <=> Diphosphate + Geranylgeranyl diphosphate (R02061, EC 2.5.1.29). Catalysed by geranylgeranyl diphosphate synthase, type II: NG743_21135.

[Adenine ribonucleotide biosynthesis, IMP => ADP,ATP (module M00049, complete in this genome)]
(1) IMP <=> N6-(1,2-Dicarboxyethyl)-AMP. Reaction R01135.
(2) N6-(1,2-Dicarboxyethyl)-AMP <=> AMP. N6-(1,2-Dicarboxyethyl)-AMP <=> Fumarate + AMP (R01083, EC 4.3.2.2). Catalysed by adenylosuccinate lyase: purB.
(3) AMP <=> ADP. ATP + AMP <=> 2 ADP (R00127, EC 2.7.4.3). Catalysed by adenylate kinase: NG743_22955.
(4) ADP <=> ATP. ATP + NDP <=> ADP + Nucleoside triphosphate (R00331, EC 2.7.4.6). Catalysed by nucleoside-diphosphate kinase: ndk (NG743_24710).

[Citrate cycle, first carbon oxidation, oxaloacetate => 2-oxoglutarate (module M00010, complete in this genome)]
(1) Oxaloacetate + Acetyl-CoA <=> Citrate. Reaction R00351.
(2) Citrate <=> Isocitrate. Citrate <=> cis-Aconitate + H2O (R01325, EC 4.2.1.3). Catalysed by aconitate hydratase 2 / 2-methylisocitrate dehydratase: acnB (NG743_09655). Then: Isocitrate <=> cis-Aconitate + H2O (R01900, EC 4.2.1.3). Catalysed by aconitate hydratase 2 / 2-methylisocitrate dehydratase: acnB. Alternatively: Citrate <=> Isocitrate (R01324, EC 4.2.1.3). Catalysed by aconitate hydratase 2 / 2-methylisocitrate dehydratase: acnB.
(3) Isocitrate <=> 2-Oxoglutarate. Reaction R01899 then R00268 or R00267 or R00709.

[dTDP-L-Rha biosynthesis, Glc-1P => dTDP-L-Rha (module M00793, complete in this genome)]
(1) D-Glucose 1-phosphate <=> dTDP-glucose. Reaction R02328.
(2) dTDP-glucose <=> dTDP-4-oxo-6-deoxy-D-glucose. dTDP-glucose <=> dTDP-4-oxo-6-deoxy-D-glucose + H2O (R06513, EC 4.2.1.46). Catalysed by dTDP-glucose 4,6-dehydratase: rfbB (NG743_09155).
(3) dTDP-4-oxo-6-deoxy-D-glucose <=> dTDP-4-dehydro-beta-L-rhamnose (R06514, EC 5.1.3.13). Catalysed by dTDP-4-dehydrorhamnose 3,5-epimerase: rfbC (NG743_11860), rfbC (NG743_16530).
(4) dTDP-4-dehydro-beta-L-rhamnose <=> dTDP-L-rhamnose. dTDP-L-rhamnose + NADP+ <=> dTDP-4-dehydro-beta-L-rhamnose + NADPH + H+ (R02777, EC 1.1.1.133). Catalysed by dTDP-4-dehydrorhamnose reductase: rfbD (NG743_16525).

[Glycogen biosynthesis, glucose-1P => glycogen/starch (module M00854, complete in this genome)]
(1) D-Glucose 1-phosphate <=> UDP-glucose. Reaction R00289.
(2) UDP-glucose <=> Amylose. Reaction R00292.
(3) From the substrate of step 1: D-Glucose 1-phosphate <=> ADP-glucose. ATP + D-Glucose 1-phosphate <=> Diphosphate + ADP-glucose (R00948, EC 2.7.7.27). Catalysed by glucose-1-phosphate adenylyltransferase: NG743_00330.
(4) ADP-glucose <=> Amylose. ADP-glucose + Amylose <=> ADP + Amylose (R02421, EC 2.4.1.21). Catalysed by starch synthase: glgA (NG743_05580).
(5) Amylose <=> Starch (R02110, EC 2.4.1.18). Catalysed by 1,4-alpha-glucan branching enzyme: glgB (NG743_13000); 1,4-alpha-glucan branching enzyme: NG743_21800.

[GDP-Man biosynthesis, Fru-6P => GDP-Man (module M01000, complete in this genome)]
(1) D-Fructose 6-phosphate <=> D-Mannose 6-phosphate. D-Mannose 6-phosphate <=> D-Fructose 6-phosphate (R00772, EC 5.3.1.8). Catalysed by mannose-6-phosphate isomerase: NG743_20315.
(2) D-Mannose 6-phosphate <=> D-Mannose 1-phosphate (R01818, EC 5.4.2.8). Catalysed by mannose-1-phosphate guanylyltransferase / phosphomannomutase: NG743_14630.
(3) D-Mannose 1-phosphate <=> GDP-mannose. GTP + D-Mannose 1-phosphate <=> Diphosphate + GDP-mannose (R00885, EC 2.7.7.13). Catalysed by mannose-1-phosphate guanylyltransferase: NG743_24720; mannose-1-phosphate guanylyltransferase: NG743_03360; mannose-1-phosphate guanylyltransferase / phosphomannomutase: NG743_14630.

[Cysteine biosynthesis, serine => cysteine (module M00021, complete in this genome)]
(1) L-Serine <=> O-Acetyl-L-serine. L-Serine + Acetyl-CoA <=> O-Acetyl-L-serine + CoA (R00586, EC 2.3.1.30). Catalysed by serine O-acetyltransferase: cysE (NG743_06595), cysE (NG743_09815).
(2) O-Acetyl-L-serine + Hydrogen sulfide <=> L-Cysteine. O-Acetyl-L-serine + Hydrogen sulfide <=> L-Cysteine + Acetate (R00897, EC 2.5.1.47). Catalysed by cysteine synthase: NG743_14165, cysK (NG743_22655).

[Proline biosynthesis, glutamate => proline (module M00015, complete in this genome)]
(1) L-Glutamate <=> L-Glutamyl 5-phosphate. ATP + L-Glutamate <=> ADP + L-Glutamyl 5-phosphate (R00239, EC 2.7.2.11). Catalysed by glutamate 5-kinase: proB (NG743_01965).
(2) L-Glutamyl 5-phosphate <=> L-Glutamate 5-semialdehyde. Reaction R03313.
(3) L-Glutamate 5-semialdehyde <=> (S)-1-Pyrroline-5-carboxylate. L-Glutamate 5-semialdehyde <=> (S)-1-Pyrroline-5-carboxylate + H2O (R03314). Non-enzymatic.
(4) (S)-1-Pyrroline-5-carboxylate <=> L-Proline. L-Proline + NADP+ <=> (S)-1-Pyrroline-5-carboxylate + NADPH + H+ (R01251, EC 1.5.1.2). Catalysed by pyrroline-5-carboxylate reductase: proC (NG743_10075).

[Proline degradation, proline => glutamate (module M00970, complete in this genome)]
(1) L-Proline <=> (S)-1-Pyrroline-5-carboxylate. L-Proline + Quinone <=> (S)-1-Pyrroline-5-carboxylate + Hydroquinone (R01253, EC 1.5.5.2). Catalysed by RHH-type transcriptional regulator, proline utilization regulon repressor / proline dehydrogenase / delta 1-pyrroline-5-carboxylate dehydrogenase: pruA (NG743_04560).
(2) (S)-1-Pyrroline-5-carboxylate <=> L-Glutamate 5-semialdehyde. L-Glutamate 5-semialdehyde <=> (S)-1-Pyrroline-5-carboxylate + H2O (R03314). Non-enzymatic.
(3) L-Glutamate 5-semialdehyde <=> L-Glutamate. L-Glutamate 5-semialdehyde + NADP+ + H2O <=> L-Glutamate + NADPH + H+ (R13148, EC 1.2.1.88). Catalysed by RHH-type transcriptional regulator, proline utilization regulon repressor / proline dehydrogenase / delta 1-pyrroline-5-carboxylate dehydrogenase: pruA.

[Zeaxanthin biosynthesis, lycopene => beta-carotene => zeaxanthin (module M01045, complete in this genome)]
(1) Lycopene <=> gamma-Carotene (R05341, EC 5.5.1.19). Catalysed by lycopene cyclase CruP: NG743_22930.
(2) gamma-Carotene <=> beta-Carotene (R03824, EC 5.5.1.19). Catalysed by lycopene cyclase CruP: NG743_22930.
(3) beta-Carotene => beta-Cryptoxanthin. Reaction R07558.
(4) beta-Cryptoxanthin => Zeaxanthin. Reaction R07559.

[Reductive pentose phosphate cycle (Calvin cycle) (module M00165, partly present)]
(1) CO2 + D-Ribulose 1,5-bisphosphate <=> 3-Phospho-D-glycerate. D-Ribulose 1,5-bisphosphate + CO2 + H2O <=> 2 3-Phospho-D-glycerate (R00024, EC 4.1.1.39). Catalysed by ribulose-bisphosphate carboxylase large chain: NG743_08535.
(2) 3-Phospho-D-glycerate <=> 3-Phospho-D-glyceroyl phosphate. Reaction R01512.
(3) 3-Phospho-D-glyceroyl phosphate <=> D-Glyceraldehyde 3-phosphate. Reaction R01061 (gap), as in step 6 of module M00001.
(4) D-Glyceraldehyde 3-phosphate <=> Glycerone phosphate. Reaction R01015 (tpiA), as in step 5 of module M00001.
(5) D-Glyceraldehyde 3-phosphate + Glycerone phosphate <=> D-Fructose 1,6-bisphosphate. Reaction R01068 (fba), as in step 4 of module M00001.
(6) D-Fructose 1,6-bisphosphate <=> D-Fructose 6-phosphate. D-Fructose 1,6-bisphosphate + H2O <=> D-Fructose 6-phosphate + Orthophosphate (R00762, EC 3.1.3.11). Catalysed by fructose-1,6-bisphosphatase I: fbp (NG743_21485); fructose-1,6-bisphosphatase II / sedoheptulose-1,7-bisphosphatase: glpX (NG743_08070).
(7) D-Fructose 6-phosphate + D-Glyceraldehyde 3-phosphate <=> D-Erythrose 4-phosphate + D-Xylulose 5-phosphate. Reaction R01067 (tkt), as in step 1 of module M00007.
(8) D-Erythrose 4-phosphate + Glycerone phosphate <=> Sedoheptulose 1,7-bisphosphate. Sedoheptulose 1,7-bisphosphate <=> Glycerone phosphate + D-Erythrose 4-phosphate (R01829, EC 4.1.2.13). Catalysed by fructose-bisphosphate aldolase, class II: fba.
(9) From the product of step 7: D-Erythrose 4-phosphate + D-Fructose 6-phosphate <=> Sedoheptulose 7-phosphate + D-Glyceraldehyde 3-phosphate. Reaction R08575 (NG743_03510), as in step 2 of module M00007.
(10) From the product of step 8: Sedoheptulose 1,7-bisphosphate <=> Sedoheptulose 7-phosphate. Sedoheptulose 1,7-bisphosphate + H2O <=> Sedoheptulose 7-phosphate + Orthophosphate (R01845, EC 3.1.3.11, 3.1.3.37). Catalysed by fructose-1,6-bisphosphatase II / sedoheptulose-1,7-bisphosphatase: glpX.
(11) Sedoheptulose 7-phosphate + D-Glyceraldehyde 3-phosphate <=> D-Ribose 5-phosphate + D-Xylulose 5-phosphate. Reaction R01641 (tkt), as in step 3 of module M00007.
(12) D-Ribose 5-phosphate <=> D-Ribulose 5-phosphate. Reaction R01056 (rpiA), as in step 5 of module M00007.
(13) From the product of step 11: D-Xylulose 5-phosphate <=> D-Ribulose 5-phosphate. Reaction R01529 (rpe), as in step 4 of module M00007.
(14) D-Ribulose 5-phosphate <=> D-Ribulose 1,5-bisphosphate. Reaction R01523.

[Valine/isoleucine biosynthesis, pyruvate => valine / 2-oxobutanoate => isoleucine (module M00019, partly present)]
(1) Pyruvate <=> (S)-2-Acetolactate. (S)-2-Acetolactate + CO2 <=> 2 Pyruvate (R00226, EC 2.2.1.6). Catalysed by acetolactate synthase I/II/III large subunit: NG743_15440, ilvB; acetolactate synthase I/III small subunit: ilvN.
(2) (S)-2-Acetolactate <=> 3-Hydroxy-3-methyl-2-oxobutanoic acid (R05071, EC 1.1.1.86). Catalysed by ketol-acid reductoisomerase: ilvC (NG743_14375).
(3) 3-Hydroxy-3-methyl-2-oxobutanoic acid => (R)-2,3-Dihydroxy-3-methylbutanoate. (R)-2,3-Dihydroxy-3-methylbutanoate + NADP+ <=> 3-Hydroxy-3-methyl-2-oxobutanoic acid + NADPH + H+ (R04440, EC 1.1.1.86). Catalysed by ketol-acid reductoisomerase: ilvC.
Alternative to steps 2-3: (S)-2-Acetolactate => (R)-2,3-Dihydroxy-3-methylbutanoate. (R)-2,3-Dihydroxy-3-methylbutanoate + NADP+ <=> (S)-2-Acetolactate + NADPH + H+ (R04439, EC 1.1.1.86). Catalysed by ketol-acid reductoisomerase: ilvC.
(4) (R)-2,3-Dihydroxy-3-methylbutanoate <=> 3-Methyl-2-oxobutanoic acid. (R)-2,3-Dihydroxy-3-methylbutanoate <=> 3-Methyl-2-oxobutanoic acid + H2O (R04441, EC 4.2.1.9). Catalysed by dihydroxy-acid dehydratase: ilvD (NG743_24465).
(5) 3-Methyl-2-oxobutanoic acid <=> L-Valine. Reaction R01214.
(6) New starting compound: 2-Oxobutanoate <=> (S)-2-Aceto-2-hydroxybutanoate. Pyruvate + 2-Oxobutanoate <=> (S)-2-Aceto-2-hydroxybutanoate + CO2 (R08648, EC 2.2.1.6). Catalysed by acetolactate synthase I/II/III large subunit: NG743_15440, ilvB; acetolactate synthase I/III small subunit: ilvN.
(7) (S)-2-Aceto-2-hydroxybutanoate <=> (R)-3-Hydroxy-3-methyl-2-oxopentanoate (R05069, EC 1.1.1.86). Catalysed by ketol-acid reductoisomerase: ilvC.
(8) (R)-3-Hydroxy-3-methyl-2-oxopentanoate => (R)-2,3-Dihydroxy-3-methylpentanoate. (R)-2,3-Dihydroxy-3-methylpentanoate + NADP+ <=> (R)-3-Hydroxy-3-methyl-2-oxopentanoate + NADPH + H+ (R05068, EC 1.1.1.86). Catalysed by ketol-acid reductoisomerase: ilvC.
(9) (R)-2,3-Dihydroxy-3-methylpentanoate <=> (S)-3-Methyl-2-oxopentanoic acid. (R)-2,3-Dihydroxy-3-methylpentanoate <=> (S)-3-Methyl-2-oxopentanoic acid + H2O (R05070, EC 4.2.1.9). Catalysed by dihydroxy-acid dehydratase: ilvD.
(10) (S)-3-Methyl-2-oxopentanoic acid <=> L-Isoleucine. Reaction R02199.

[Tetrahydrofolate biosynthesis, GTP => THF (module M00126, partly present)]
(1) GTP <=> Formamidopyrimidine nucleoside triphosphate. Reaction R00428 (folE), as in step 1 of module M00988.
(2) Formamidopyrimidine nucleoside triphosphate <=> 2,5-Diaminopyrimidine nucleoside triphosphate. Reaction R05046 (folE), as in step 2 of module M00988.
(3) 2,5-Diaminopyrimidine nucleoside triphosphate <=> 2,5-Diamino-6-(5'-triphosphoryl-3',4'-trihydroxy-2'-oxopentyl)-amino-4-oxopyrimidine. Reaction R05048 (folE), as in step 3 of module M00988.
(4) 2,5-Diamino-6-(5'-triphosphoryl-3',4'-trihydroxy-2'-oxopentyl)-amino-4-oxopyrimidine <=> 7,8-Dihydroneopterin 3'-triphosphate. Reaction R04639 (folE), as in step 4 of module M00988.
(5) 7,8-Dihydroneopterin 3'-triphosphate <=> Dihydroneopterin phosphate. Reaction R04638.
(6) Dihydroneopterin phosphate <=> 7,8-Dihydroneopterin. Reaction R04621.
Alternative to steps 5-6: 7,8-Dihydroneopterin 3'-triphosphate <=> 7,8-Dihydroneopterin. 7,8-Dihydroneopterin 3'-triphosphate + 3 H2O <=> 7,8-Dihydroneopterin + 3 Orthophosphate (R04620, EC 3.1.3.1). Catalysed by alkaline phosphatase: NG743_00730.
(7) 7,8-Dihydroneopterin <=> 6-(Hydroxymethyl)-7,8-dihydropterin. 7,8-Dihydroneopterin <=> Glycolaldehyde + 6-(Hydroxymethyl)-7,8-dihydropterin (R03504, EC 4.1.2.25). Catalysed by 7,8-dihydroneopterin aldolase/epimerase/oxygenase: folB (NG743_07205).
(8) 6-(Hydroxymethyl)-7,8-dihydropterin <=> 6-Hydroxymethyl-7,8-dihydropterin diphosphate. ATP + 6-(Hydroxymethyl)-7,8-dihydropterin <=> AMP + 6-Hydroxymethyl-7,8-dihydropterin diphosphate (R03503, EC 2.7.6.3). Catalysed by 2-amino-4-hydroxy-6-hydroxymethyldihydropteridine diphosphokinase: folK (NG743_15825).
(9) From the product of step 7: 6-(Hydroxymethyl)-7,8-dihydropterin <=> Dihydropteroate. 6-(Hydroxymethyl)-7,8-dihydropterin + 4-Aminobenzoate <=> Dihydropteroate + H2O (R03066, EC 2.5.1.15). Catalysed by dihydropteroate synthase: folP (NG743_25915).
(10) From the product of step 8: 6-Hydroxymethyl-7,8-dihydropterin diphosphate <=> Dihydropteroate. 6-Hydroxymethyl-7,8-dihydropterin diphosphate + 4-Aminobenzoate <=> Diphosphate + Dihydropteroate (R03067, EC 2.5.1.15). Catalysed by dihydropteroate synthase: folP.
(11) Dihydropteroate <=> Dihydrofolate. Reaction R02237.
(12) Dihydrofolate <=> Tetrahydrofolate. Reaction R00936 or R00939.

[Reductive citrate cycle (Arnon-Buchanan cycle) (module M00173, partly present)]
(1) Acetyl-CoA <=> Pyruvate. Reaction R01196 (nifJ), as in the alternative to steps 1-3 of module M00307. Alternatively: Reaction R10866 (nifJ), as in the alternative to steps 1-3 of module M00307.
(2) Pyruvate <=> Phosphoenolpyruvate. ATP + Pyruvate + H2O <=> AMP + Phosphoenolpyruvate + Orthophosphate (R00199, EC 2.7.9.2). Catalysed by pyruvate, water dikinase: ppsA (NG743_07940), NG743_14985, NG743_22135.
(3) Phosphoenolpyruvate <=> Oxaloacetate. Orthophosphate + Oxaloacetate <=> H2O + Phosphoenolpyruvate + CO2 (R00345, EC 4.1.1.31). Catalysed by phosphoenolpyruvate carboxylase: ppc (NG743_08110).
(4) Oxaloacetate <=> (S)-Malate. Reaction R00342.
(5) (S)-Malate <=> Fumarate. (S)-Malate <=> Fumarate + H2O (R01082, EC 4.2.1.2). Catalysed by fumarate hydratase, class II: NG743_07770.
(6) Fumarate <=> Succinate. Quinone + Succinate <=> Hydroquinone + Fumarate (R02164, EC 1.3.5.1). Catalysed by succinate dehydrogenase flavoprotein subunit: NG743_09315; succinate dehydrogenase iron-sulfur subunit: NG743_10105; succinate dehydrogenase cytochrome b subunit: NG743_10335.
(7) Succinate <=> Succinyl-CoA. ATP + Succinate + CoA <=> ADP + Orthophosphate + Succinyl-CoA (R00405, EC 6.2.1.5). Catalysed by succinyl-CoA synthetase alpha subunit: NG743_05530; succinyl-CoA synthetase beta subunit: NG743_05535.
(8) Succinyl-CoA <=> 2-Oxoglutarate. Reaction R01197.
(9) 2-Oxoglutarate <=> Isocitrate. Reaction R00267.
(10) Isocitrate <=> cis-Aconitate. Reaction R01900 (acnB), as in step 2 of module M00010.
(11) cis-Aconitate <=> Citrate. Reaction R01325 (acnB), as in step 2 of module M00010.
(12) Citrate <=> (3S)-Citryl-CoA. Reaction R01322.
(13) (3S)-Citryl-CoA <=> Oxaloacetate + Acetyl-CoA. Reaction R00354.

[Histidine biosynthesis, PRPP => histidine (module M00026, partly present)]
(1) 5-Phospho-alpha-D-ribose 1-diphosphate <=> 1-(5-Phospho-D-ribosyl)-ATP. 1-(5-Phospho-D-ribosyl)-ATP + Diphosphate <=> ATP + 5-Phospho-alpha-D-ribose 1-diphosphate (R01071, EC 2.4.2.17). Catalysed by ATP phosphoribosyltransferase: hisG (NG743_13900); ATP phosphoribosyltransferase regulatory subunit: NG743_00625.
(2) 1-(5-Phospho-D-ribosyl)-ATP <=> Phosphoribosyl-AMP. 1-(5-Phospho-D-ribosyl)-ATP + H2O <=> Phosphoribosyl-AMP + Diphosphate (R04035, EC 3.6.1.31). Catalysed by phosphoribosyl-AMP cyclohydrolase / phosphoribosyl-ATP pyrophosphohydrolase: hisIE (NG743_04545).
(3) Phosphoribosyl-AMP <=> 5-(5-Phospho-D-ribosylaminoformimino)-1-(5-phosphoribosyl)-imidazole-4-carboxamide. Phosphoribosyl-AMP + H2O <=> 5-(5-Phospho-D-ribosylaminoformimino)-1-(5-phosphoribosyl)-imidazole-4-carboxamide (R04037, EC 3.5.4.19). Catalysed by phosphoribosyl-AMP cyclohydrolase: hisI (NG743_12620); phosphoribosyl-AMP cyclohydrolase / phosphoribosyl-ATP pyrophosphohydrolase: hisIE.
(4) 5-(5-Phospho-D-ribosylaminoformimino)-1-(5-phosphoribosyl)-imidazole-4-carboxamide <=> N-(5'-Phospho-D-1'-ribulosylformimino)-5-amino-1-(5''-phospho-D-ribosyl)-4-imidazolecarboxamide (R04640, EC 5.3.1.16). Catalysed by phosphoribosylformimino-5-aminoimidazole carboxamide ribotide isomerase: hisA (NG743_16315).
(5) N-(5'-Phospho-D-1'-ribulosylformimino)-5-amino-1-(5''-phospho-D-ribosyl)-4-imidazolecarboxamide <=> D-erythro-1-(Imidazol-4-yl)glycerol 3-phosphate. N-(5'-Phospho-D-1'-ribulosylformimino)-5-amino-1-(5''-phospho-D-ribosyl)-4-imidazolecarboxamide + L-Glutamine <=> D-erythro-1-(Imidazol-4-yl)glycerol 3-phosphate + 1-(5'-Phosphoribosyl)-5-amino-4-imidazolecarboxamide + L-Glutamate (R04558, EC 4.3.2.10). Catalysed by imidazole glycerol-phosphate synthase subunit HisF: hisF (NG743_11100); imidazole glycerol-phosphate synthase subunit HisH: hisH (NG743_10710).
(6) D-erythro-1-(Imidazol-4-yl)glycerol 3-phosphate <=> 3-(Imidazol-4-yl)-2-oxopropyl phosphate. D-erythro-1-(Imidazol-4-yl)glycerol 3-phosphate <=> 3-(Imidazol-4-yl)-2-oxopropyl phosphate + H2O (R03457, EC 4.2.1.19). Catalysed by imidazoleglycerol-phosphate dehydratase: hisB (NG743_25895).
(7) 3-(Imidazol-4-yl)-2-oxopropyl phosphate <=> L-Histidinol phosphate. Reaction R03243.
(8) L-Histidinol phosphate <=> L-Histidinol. Reaction R03013.
(9) L-Histidinol <=> L-Histidinal. L-Histidinol + NAD+ <=> L-Histidinal + NADH + H+ (R03012, EC 1.1.1.23). Catalysed by histidinol dehydrogenase: hisD (NG743_07155).
(10) L-Histidinal <=> L-Histidine. L-Histidinal + H2O + NAD+ <=> L-Histidine + NADH + H+ (R01163, EC 1.1.1.23). Catalysed by histidinol dehydrogenase: hisD.

[Pimeloyl-ACP biosynthesis, BioC-BioH pathway, malonyl-ACP => pimeloyl-ACP (module M00572, partly present)]
(1) Malonyl-[acyl-carrier protein] <=> Malonyl-[acp] methyl ester. Reaction R09543.
(2) Malonyl-[acp] methyl ester <=> 3-Ketoglutaryl-[acp] methyl ester. Malonyl-[acp] methyl ester + Malonyl-[acyl-carrier protein] <=> 3-Ketoglutaryl-[acp] methyl ester + CO2 + Acyl-carrier protein (R10115, EC 2.3.1.179). Catalysed by 3-oxoacyl-[acyl-carrier-protein] synthase II: fabF, NG743_17915.
(3) 3-Ketoglutaryl-[acp] methyl ester <=> 3-Hydroxyglutaryl-[acp] methyl ester. 3-Ketoglutaryl-[acp] methyl ester + NADPH + H+ <=> 3-Hydroxyglutaryl-[acp] methyl ester + NADP+ (R10116, EC 1.1.1.100). Catalysed by 3-oxoacyl-[acyl-carrier protein] reductase: fabG, NG743_14030, NG743_20790, NG743_22465.
(4) 3-Hydroxyglutaryl-[acp] methyl ester <=> Enoylglutaryl-[acp] methyl ester. 3-Hydroxyglutaryl-[acp] methyl ester <=> Enoylglutaryl-[acp] methyl ester + H2O (R10117, EC 4.2.1.59). Catalysed by 3-hydroxyacyl-[acyl-carrier-protein] dehydratase: fabZ.
(5) Enoylglutaryl-[acp] methyl ester <=> Glutaryl-[acp] methyl ester. Enoylglutaryl-[acp] methyl ester + NADPH + H+ <=> Glutaryl-[acp] methyl ester + NADP+ (R10118, EC 1.3.1.10). Catalysed by enoyl-[acyl-carrier protein] reductase I: fabI.
(6) Glutaryl-[acp] methyl ester <=> 3-Ketopimeloyl-[acp] methyl ester. Glutaryl-[acp] methyl ester + Malonyl-[acyl-carrier protein] <=> 3-Ketopimeloyl-[acp] methyl ester + CO2 + Acyl-carrier protein (R10119, EC 2.3.1.179). Catalysed by 3-oxoacyl-[acyl-carrier-protein] synthase II: fabF, NG743_17915.
